molybdenum cofactor biosynthesis in an organism or community that the file does not name
Subsystem of filtered-Reactions.tbl (DriesClose/Validation-PaRMMoSaHN), a genome-scale metabolic model of an organism or community that the file does not name. It holds 3 reactions and 23 genes.

- H2O + ATP → Phosphate + H+ + ADP in the cytosol. ATP phosphohydrolase (protein-secreting) (EC 7.1.2.2, 3.6.3.14), encoded by (EGBHEG_24755 and EGBHEG_24765) or EGBHEG_01710 or EGBHEG_01930 or EGBHEG_05205 or EGBHEG_05210 or EGBHEG_07350 or EGBHEG_15060 or EGBHEG_15105 or EGBHEG_18725 or EGBHEG_19315.
- H2O [cytosol] + ATP [cytosol] + Mn2+ [extracellular space] → Phosphate [cytosol] + H+ [cytosol] + ADP [cytosol] + Mn2+ [cytosol]. ABC-type manganese permease complex (EC 3.6.3.35, 3.A.1.15.-, 7.2.2.c), encoded by EGBHEG_00740 or EGBHEG_08950 or EGBHEG_10170 or EGBHEG_11065 or EGBHEG_16750 or EGBHEG_17065 or EGBHEG_18670 or EGBHEG_25220.
- H2O [cytosol] + ATP [cytosol] + Molybdate [extracellular space] → Phosphate [cytosol] + H+ [cytosol] + ADP [cytosol] + Molybdate [cytosol]. ATP phosphohydrolase (molybdate-importing) (EC 3.6.3.29, 3.A.1.8.-), encoded by EGBHEG_01110 or EGBHEG_10440 or EGBHEG_13335 or EGBHEG_17855.

Genes: EGBHEG_24755, EGBHEG_24765, EGBHEG_01710, EGBHEG_01930, EGBHEG_05205, EGBHEG_05210, EGBHEG_07350, EGBHEG_15060, EGBHEG_15105, EGBHEG_18725, EGBHEG_19315, EGBHEG_00740, EGBHEG_08950, EGBHEG_10170, EGBHEG_11065, EGBHEG_16750, EGBHEG_17065, EGBHEG_18670, EGBHEG_25220, EGBHEG_01110, EGBHEG_10440, EGBHEG_13335, EGBHEG_17855